One subsystem of Achromobacter xylosoxidans PCF1_G1388 (cristalzucsd/Achromobacter_xylosoxidans), a genome-scale metabolic model of Achromobacter xylosoxidans: 43 reactions and 43 genes.
The model file names no subsystems; reactions are grouped by the subsystem or pathway that their identifiers have in BiGG, VMH, KEGG or MetaCyc, so a group may be only a fragment of its pathway.

1. Acyl-CoA dehydrogenase (octadecanoyl-CoA)
   Stearoyl-CoA (n-C18:0CoA) + FAD <-> FADH2 + Trans-Octadec-2-enoyl-CoA  (cytoplasm)
   Genes: fig|222.277.peg.5668

2. 3-hydroxyacyl-CoA dehydratase (3-hydroxyoctadecanoyl-CoA), EC 4.2.1.134, 4.2.1.17
   (S)-3-Hydroxyoctadecanoyl-CoA <-> Trans-Octadec-2-enoyl-CoA + H2O  (cytoplasm)
   Genes: fig|222.277.peg.3557 or fig|222.277.peg.3556 or fig|222.277.peg.3415 or fig|222.277.peg.3079 or fig|222.277.peg.3059 or fig|222.277.peg.1702 or fig|222.277.peg.634 or fig|222.277.peg.439 or fig|222.277.peg.319 or fig|222.277.peg.5666 or fig|222.277.peg.5649 or fig|222.277.peg.5242

3. 3-cis-2-trans-enoyl-CoA isomerase, EC 5.3.3.8
   Octadecenoyl-CoA (n-C18:1CoA) <-> Trans-Octadec-2-enoyl-CoA  (cytoplasm)
   Genes: fig|222.277.peg.5666

4. Acyl-CoA dehydrogenase (dodecanoyl-CoA), EC 1.3.99.3, 1.3.99.-, 1.3.3.6, 1.3.8.8, 1.3.8.7
   Dodecanoyl-CoA (n-C12:0CoA) + FAD <-> FADH2 + Trans-Dodec-2-enoyl-CoA  (cytoplasm)
   Genes: fig|222.277.peg.3061 or fig|222.277.peg.632 or fig|222.277.peg.5392

5. 3-hydroxyacyl-CoA dehydratase (3-hydroxydodecanoyl-CoA), EC 4.2.1.17, 4.2.1.74
   (S)-3-Hydroxydodecanoyl-CoA <-> H2O + Trans-Dodec-2-enoyl-CoA  (cytoplasm)
   Genes: fig|222.277.peg.3557 or fig|222.277.peg.3556 or fig|222.277.peg.3415 or fig|222.277.peg.3079 or fig|222.277.peg.3059 or fig|222.277.peg.1702 or fig|222.277.peg.634 or fig|222.277.peg.439 or fig|222.277.peg.319 or fig|222.277.peg.5666 or fig|222.277.peg.5649 or fig|222.277.peg.5242

6. Acyl-CoA dehydrogenase (octanoyl-CoA), EC 1.3.99.3, 1.3.99.-, 1.3.3.6, 1.3.8.8, 1.3.8.7
   Octanoyl-CoA (n-C8:0CoA) + FAD <-> FADH2 + Trans-Oct-2-enoyl-CoA  (cytoplasm)
   Genes: fig|222.277.peg.3061 or fig|222.277.peg.632 or fig|222.277.peg.5392

7. 3-hydroxyacyl-CoA dehydratase (3-hydroxyoctanoyl-CoA), EC 4.2.1.17, 4.2.1.74
   (S)-3-Hydroxyoctanoyl-CoA <-> H2O + Trans-Oct-2-enoyl-CoA  (cytoplasm)
   Genes: fig|222.277.peg.3557 or fig|222.277.peg.3556 or fig|222.277.peg.3556 or fig|222.277.peg.3415 or fig|222.277.peg.3415 or fig|222.277.peg.3415 or fig|222.277.peg.1702 or fig|222.277.peg.1702 or fig|222.277.peg.634 or fig|222.277.peg.439 or fig|222.277.peg.439 or fig|222.277.peg.5666 or fig|222.277.peg.5664 or fig|222.277.peg.5649 or fig|222.277.peg.5242

8. Acyl-CoA dehydrogenase (hexanoyl-CoA), EC 1.3.99.3
   Hexanoyl-CoA (n-C6:0CoA) + FAD <-> FADH2 + Trans-Hex-2-enoyl-CoA  (cytoplasm)
   Genes: fig|222.277.peg.5668

9. 3-hydroxyacyl-CoA dehydratase (3-hydroxyhexanoyl-CoA), EC 4.2.1.17, 4.2.1.74
   (S)-3-Hydroxyhexanoyl-CoA <-> Trans-Hex-2-enoyl-CoA + H2O  (cytoplasm)
   Genes: fig|222.277.peg.3557 or fig|222.277.peg.3556 or fig|222.277.peg.3556 or fig|222.277.peg.3415 or fig|222.277.peg.3415 or fig|222.277.peg.3415 or fig|222.277.peg.1702 or fig|222.277.peg.1702 or fig|222.277.peg.634 or fig|222.277.peg.439 or fig|222.277.peg.439 or fig|222.277.peg.5666 or fig|222.277.peg.5664 or fig|222.277.peg.5649 or fig|222.277.peg.5242

10. Acyl-CoA dehydrogenase (decanoyl-CoA), EC 1.3.99.3
   Decanoyl-CoA (n-C10:0CoA) + FAD <-> FADH2 + Trans-Dec-2-enoyl-CoA  (cytoplasm)
   Genes: fig|222.277.peg.5668

11. 3-hydroxyacyl-CoA dehydratase (3-hydroxydecanoyl-CoA), EC 4.2.1.17, 4.2.1.74
   (S)-3-Hydroxydecanoyl-CoA <-> Trans-Dec-2-enoyl-CoA + H2O  (cytoplasm)

12. Acyl-CoA dehydrogenase (tetradecanoyl-CoA), EC 1.3.99.3, 1.3.8.9, 1.3.99.-, 1.3.3.6, 1.3.8.8, 1.3.8.7
   Tetradecanoyl-CoA (n-C14:0CoA) + FAD <-> FADH2 + Trans-Tetradec-2-enoyl-CoA  (cytoplasm)
   Genes: fig|222.277.peg.3061 or fig|222.277.peg.632 or fig|222.277.peg.5392

13. 3-hydroxyacyl-CoA dehydratase (3-hydroxytetradecanoyl-CoA), EC 4.2.1.17, 4.2.1.74
   (S)-3-Hydroxytetradecanoyl-CoA <-> H2O + Trans-Tetradec-2-enoyl-CoA  (cytoplasm)

14. 3-cis-2-trans-enoyl-CoA isomerase, EC 5.3.3.8
   Tetradecenoyl-CoA (n-C14:1CoA) <-> Trans-Tetradec-2-enoyl-CoA  (cytoplasm)
   Genes: fig|222.277.peg.5666

15. 3-hydroxyacyl-CoA dehydrogenase (3-oxooctadecanoyl-CoA), peroxisomal, EC 1.1.1.35
   H+ + 3-Oxooctadecanoyl-CoA + NADH <-> (S)-3-Hydroxyoctadecanoyl-CoA + NAD+  (cytoplasm)
   Genes: fig|222.277.peg.3551 or fig|222.277.peg.1715 or fig|222.277.peg.5664 or fig|222.277.peg.5349

16. Acetyl-CoA acyltransferase (hexadecanoyl-CoA), (r)
   3-Oxooctadecanoyl-CoA + CoA <-> Acetyl-CoA + Palmitoyl-CoA (n-C16:0CoA)  (cytoplasm)
   Genes: fig|222.277.peg.5667 or fig|222.277.peg.199

17. Acetyl-CoA carboxylase, EC 6.4.1.2
   Acetyl-CoA + ATP + Bicarbonate -> H+ + ADP + Phosphate + Malonyl CoA  (cytoplasm)
   Genes: (fig|222.277.peg.2671 and fig|222.277.peg.5616) or fig|222.277.peg.3366 or fig|222.277.peg.3762

18. Malonyl-CoA-ACP transacylase, EC 2.3.1.85, 2.3.1.86, 2.3.1.0, 2.3.1.39, 2.3.1.-
   Malonyl CoA + Acyl carrier protein <-> Malonyl-[acyl-carrier protein] + CoA  (cytoplasm)
   Genes: fig|222.277.peg.2657

19. Beta-ketoacyl-ACP synthase, EC 2.3.1.180, 2.3.1.85, 2.3.1.86, 2.3.1.179, 2.3.1.-, 2.3.1.41
   H+ + Acetyl-ACP + Malonyl-[acyl-carrier protein] -> Acetoacetyl-ACP + CO2 + Acyl carrier protein  (cytoplasm)
   Genes: fig|222.277.peg.2654

20. Acetyl-CoA ACP transacylase, EC 2.3.1.180, 2.3.1.85, 2.3.1.86, 2.3.1.179, 2.3.1.-, 2.3.1.38, 2.3.1.41
   Acetyl-CoA + Acyl carrier protein <-> Acetyl-ACP + CoA  (cytoplasm)
   Genes: fig|222.277.peg.2654 or fig|222.277.peg.744 or fig|222.277.peg.2658 or fig|222.277.peg.1824

21. Malonyl-ACP decarboxylase, EC 4.1.1.87
   H+ + Malonyl-[acyl-carrier protein] -> Acetyl-ACP + CO2  (cytoplasm)
   Genes: fig|222.277.peg.2654

22. Beta-ketoacyl-ACP synthase (2), EC 2.3.1.180
   H+ + Acetyl-CoA + Malonyl-[acyl-carrier protein] -> Acetoacetyl-ACP + CoA + CO2  (cytoplasm)
   Genes: fig|222.277.peg.2658

23. Acetyl-CoA C-acyltransferase (tetradecanoyl-CoA) (r), EC 2.3.1.9, 2.3.1.16, 2.3.1.155
   Acetyl-CoA + Tetradecanoyl-CoA (n-C14:0CoA) <-> 3-Oxohexadecanoyl-CoA + CoA  (cytoplasm)
   Genes: fig|222.277.peg.3871 or fig|222.277.peg.1669 or fig|222.277.peg.633 or fig|222.277.peg.326 or fig|222.277.peg.30 or fig|222.277.peg.23 or fig|222.277.peg.5667 or fig|222.277.peg.5663 or fig|222.277.peg.5394 or fig|222.277.peg.199

24. 3-hydroxyacyl-CoA dehydrogenase (3-oxohexadecanoyl-CoA), EC 1.1.1.35, 1.1.1.211
   3-Oxohexadecanoyl-CoA + H+ + NADH <-> NAD+ + (S)-3-Hydroxyhexadecanoyl-CoA  (cytoplasm)
   Genes: fig|222.277.peg.3551 or fig|222.277.peg.1715 or fig|222.277.peg.634 or fig|222.277.peg.634 or fig|222.277.peg.5664 or fig|222.277.peg.5349

25. 3-hydroxyacyl-CoA dehydratase (3-hydroxyhexadecanoyl-CoA), EC 4.2.1.17, 4.2.1.74
   (S)-3-Hydroxyhexadecanoyl-CoA <-> H2O + Trans-Hexadec-2-enoyl-CoA  (cytoplasm)
   Genes: fig|222.277.peg.5666

26. Acyl-CoA dehydrogenase (hexadecanoyl-CoA), EC 1.3.99.3, 1.3.8.9, 1.3.99.-, 1.3.3.6, 1.3.8.8, 1.3.8.7
   Palmitoyl-CoA (n-C16:0CoA) + FAD <-> FADH2 + Trans-Hexadec-2-enoyl-CoA  (cytoplasm)
   Genes: fig|222.277.peg.3061 or fig|222.277.peg.632 or fig|222.277.peg.5392

27. 3-cis-2-trans-enoyl-CoA isomerase, EC 5.3.3.8
   Hexadecenoyl-CoA (n-C16:1CoA) <-> Trans-Hexadec-2-enoyl-CoA  (cytoplasm)
   Genes: fig|222.277.peg.5666

28. Acetyl-CoA C-acyltransferase (butanoyl-CoA) (r), EC 2.3.1.9, 2.3.1.16
   Acetyl-CoA + Butanoyl-CoA <-> 3-Oxohexanoyl-CoA + CoA  (cytoplasm)
   Genes: fig|222.277.peg.3871 or fig|222.277.peg.1669 or fig|222.277.peg.633 or fig|222.277.peg.326 or fig|222.277.peg.30 or fig|222.277.peg.23 or fig|222.277.peg.5667 or fig|222.277.peg.5663 or fig|222.277.peg.5394 or fig|222.277.peg.199

29. 3-hydroxyacyl-CoA dehydrogenase (3-oxohexanoyl-CoA), EC 1.1.1.35, 1.1.1.211
   H+ + 3-Oxohexanoyl-CoA + NADH <-> NAD+ + (S)-3-Hydroxyhexanoyl-CoA  (cytoplasm)
   Genes: fig|222.277.peg.3551 or fig|222.277.peg.1715 or fig|222.277.peg.5664 or fig|222.277.peg.5349

30. Acetyl-CoA C-acyltransferase (hexanoyl-CoA) (r), EC 2.3.1.9
   Acetyl-CoA + Hexanoyl-CoA (n-C6:0CoA) <-> 3-Oxooctanoyl-CoA + CoA  (cytoplasm)
   Genes: fig|222.277.peg.199

31. 3-hydroxyacyl-CoA dehydrogenase (3-oxooctanoyl-CoA), EC 1.1.1.35, 1.1.1.211
   H+ + 3-Oxooctanoyl-CoA + NADH <-> NAD+ + (S)-3-Hydroxyoctanoyl-CoA  (cytoplasm)
   Genes: fig|222.277.peg.3551 or fig|222.277.peg.1715 or fig|222.277.peg.634 or fig|222.277.peg.5666 or fig|222.277.peg.5664 or fig|222.277.peg.5349

32. Acetyl-CoA C-acyltransferase (octanoyl-CoA) (r), EC 2.3.1.9, 2.3.1.16
   Acetyl-CoA + Octanoyl-CoA (n-C8:0CoA) <-> 3-Oxodecanoyl-CoA + CoA  (cytoplasm)
   Genes: fig|222.277.peg.3871 or fig|222.277.peg.1669 or fig|222.277.peg.633 or fig|222.277.peg.326 or fig|222.277.peg.30 or fig|222.277.peg.23 or fig|222.277.peg.5667 or fig|222.277.peg.5663 or fig|222.277.peg.5394 or fig|222.277.peg.199

33. 3-hydroxyacyl-CoA dehydrogenase (3-oxodecanoyl-CoA), EC 1.1.1.35, 1.1.1.211
   H+ + 3-Oxodecanoyl-CoA + NADH <-> NAD+ + (S)-3-Hydroxydecanoyl-CoA  (cytoplasm)
   Genes: fig|222.277.peg.3551 or fig|222.277.peg.1715 or fig|222.277.peg.634 or fig|222.277.peg.634 or fig|222.277.peg.5664 or fig|222.277.peg.5349

34. Acetyl-CoA C-acyltransferase (decanoyl-CoA) (r), EC 2.3.1.9
   Acetyl-CoA + Decanoyl-CoA (n-C10:0CoA) <-> 3-Oxododecanoyl-CoA + CoA  (cytoplasm)
   Genes: fig|222.277.peg.199

35. 3-hydroxyacyl-CoA dehydrogenase (3-oxododecanoyl-CoA), EC 1.1.1.35, 1.1.1.211
   H+ + 3-Oxododecanoyl-CoA + NADH <-> NAD+ + (S)-3-Hydroxydodecanoyl-CoA  (cytoplasm)
   Genes: fig|222.277.peg.3551 or fig|222.277.peg.1715 or fig|222.277.peg.634 or fig|222.277.peg.634 or fig|222.277.peg.5664 or fig|222.277.peg.5349

36. Acetyl-CoA C-acyltransferase (dodecanoyl-CoA) (r), EC 2.3.1.9, 2.3.1.16
   Acetyl-CoA + Dodecanoyl-CoA (n-C12:0CoA) <-> 3-Oxotetradecanoyl-CoA + CoA  (cytoplasm)
   Genes: fig|222.277.peg.3871 or fig|222.277.peg.1669 or fig|222.277.peg.633 or fig|222.277.peg.326 or fig|222.277.peg.30 or fig|222.277.peg.23 or fig|222.277.peg.5667 or fig|222.277.peg.5663 or fig|222.277.peg.5394 or fig|222.277.peg.199

37. 3-hydroxyacyl-CoA dehydrogenase (3-oxotetradecanoyl-CoA), EC 1.1.1.35, 1.1.1.211
   H+ + 3-Oxotetradecanoyl-CoA + NADH <-> NAD+ + (S)-3-Hydroxytetradecanoyl-CoA  (cytoplasm)
   Genes: fig|222.277.peg.3551 or fig|222.277.peg.1715 or fig|222.277.peg.634 or fig|222.277.peg.634 or fig|222.277.peg.5664 or fig|222.277.peg.5349

38. Acetyl-CoA C-acetyltransferase, EC 2.3.1.9
   2 Acetyl-CoA <-> Acetoacetyl-CoA + CoA  (cytoplasm)
   Genes: fig|222.277.peg.199

39. 3-hydroxyacyl-CoA dehydrogenase (acetoacetyl-CoA), EC 1.1.1.35
   H+ + Acetoacetyl-CoA + NADH <-> (S)-3-Hydroxybutanoyl-CoA + NAD+  (cytoplasm)
   Genes: fig|222.277.peg.3551 or fig|222.277.peg.1715 or fig|222.277.peg.5664 or fig|222.277.peg.5349 or fig|222.277.peg.634 or fig|222.277.peg.186 or fig|222.277.peg.5666

40. 3-hydroxyacyl-CoA dehydratase (3-hydroxybutanoyl-CoA), EC 4.2.1.150, 4.2.1.17, 4.2.1.55
   (S)-3-Hydroxybutanoyl-CoA <-> H2O + Crotonoyl-CoA  (cytoplasm)
   Genes: fig|222.277.peg.3557 or fig|222.277.peg.3556 or fig|222.277.peg.3556 or fig|222.277.peg.3415 or fig|222.277.peg.3415 or fig|222.277.peg.3415 or fig|222.277.peg.1702 or fig|222.277.peg.1702 or fig|222.277.peg.634 or fig|222.277.peg.439 or fig|222.277.peg.439 or fig|222.277.peg.5666 or fig|222.277.peg.5664 or fig|222.277.peg.5649 or fig|222.277.peg.5242

41. Acyl-CoA dehydrogenase (butanoyl-CoA)
   FADH2 + Crotonoyl-CoA -> Butanoyl-CoA + FAD  (cytoplasm)
   Genes: fig|222.277.peg.832

42. Acyl-CoA dehydrogenase (butanoyl-CoA), EC 1.3.99.3, 1.3.8.1, 1.3.99.-, 1.3.3.6, 1.3.8.7
   Butanoyl-CoA + FAD -> FADH2 + Crotonoyl-CoA  (cytoplasm)
   Genes: fig|222.277.peg.832 or fig|222.277.peg.5391

43. Acetyl-CoA:oxalate CoA-transferase
   Acetyl-CoA + Oxalate <-> Acetate + Oxalyl-CoA  (cytoplasm)
   Genes: fig|222.277.peg.3552

Subsystem: Membrane Lipid Metabolism